One subsystem of Lreu_MM2_3 (Lactobacillus_reuteri_MM41A_GEM), a genome-scale metabolic model of Limosilactobacillus reuteri: 4 reactions and 7 genes.
The model file names no subsystems; reactions are grouped by the subsystem or pathway that their identifiers have in BiGG, VMH, KEGG or MetaCyc, so a group may be only a fragment of its pathway.

reaction | equation | compartment | EC | gene rule | PMID
Deoxyadenosine kinase | ATP + Deoxyadenosine => ADP + DAMP + H+ | cytosol | 2.7.1.145, 2.7.1.74, 2.7.1.76 | (LLMG_RS06755_missing or HMPREF0535_RS00850) or (HMPREF0535_RS08555 or HMPREF0535_RS00850) | -
Deoxyguanosine kinase | ATP + Deoxyguanosine => ADP + DGMP + H+ | cytosol | 2.7.1.113, 2.7.1.145, 2.7.1.74 | (HMPREF0535_RS00850 or LLMG_RS06755_missing) or (HMPREF0535_RS00850 or HMPREF0535_RS08555) | -
gnnuc | Guanosine + H2O => Guanine + D-Ribose | cytosol | 3.2.2.1, 3.2.2.8 | HMPREF0535_RS01610 or lp_2825_missing or HMPREF0535_RS03530 | -
nucleoside diphophate kinase ATPIDP | ATP + IDP <=> ADP + ITP | cytosol | 2.7.4.6 | HMPREF0535_RS08035 | -

Subsystem: Purine metabolism